EMBL GEMs Weissella cibaria CH2: Polyprenyl Metabolism
Organism: Weissella cibaria CH2
3 reactions and 1 gene.
The model file names no subsystems; reactions are grouped by the subsystem or pathway that their identifiers have in BiGG, VMH, KEGG or MetaCyc, so a group may be only a fragment of its pathway.

reaction | equation | compartment | EC | gene rule | PMID
DPPS: Decaprenyl synthase | Farnesyl diphosphate + 7 Isopentenyl diphosphate -> 7 Diphosphate + All trans Decaprenyl diphosphate | cytosol | 2.5.1.91 | - | -
UDPDPS: Undecaprenyl-diphosphate synthase | Isopentenyl diphosphate + All trans Decaprenyl diphosphate -> Diphosphate + Undecaprenyl diphosphate | cytosol | - | AUC62_RS09045 | -
MECDPDH: 2C-methyl-D-erythritol 2,4 cyclodiphosphate dehydratase | 2-C-methyl-D-erythritol 2,4-cyclodiphosphate + H+ -> 1-hydroxy-2-methyl-2-(E)-butenyl 4-diphosphate + H2O | cytosol | - | - | -